Generated by homology with MetaCyc database (JunGeng/Microbiota-D3): queuosine biosynthesis
Organism: Parabacteroides distasonis ATCC 8503
3 reactions and 4 genes.

1. tRNA-guanine transglycosylase, EC 2.4.2.29
   preQ1 + 16S rRNA guanine -> guanine + a 7-aminomethyl-7-deazaguanine at position 34 of a tRNA containing GUN anticodon  (system)
   Genes: tgt [WP_005857473.1]

2. tRNA preQ134 S-adenosylmethionine ribosyltransferase-isomerase, EC 2.4.99.17
   S-Adenosyl-L-methionine + a 7-aminomethyl-7-deazaguanine at position 34 of a tRNA containing GUN anticodon -> adenine + L-methionine + H+ + a tRNA epoxyqueuosine  (system)
   Genes: queA [WP_005853911.1] or WP_012056162.1

3. epoxyqueuosine reductase, EC 1.17.99.6
   A(H2) + a tRNA epoxyqueuosine -> an oxidized electron carrier + H2O + a queuosine34 in tRNA  (system)
   Genes: WP_005860261.1

Genes: WP_005860261.1, tgt, queA, WP_012056162.1